One subsystem of SRR9220598.asm1 (Gibbons-Lab/2021_microbiome_course_data), a genome-scale metabolic model of an organism or community that the file does not name: 22 reactions and 28 genes.
The model file names no subsystems; reactions are grouped by the subsystem or pathway that their identifiers have in BiGG, VMH, KEGG or MetaCyc, so a group may be only a fragment of its pathway.

reaction | equation | compartment | EC | gene rule | PMID
Alkaline phosphatase (Dihydroneopterin) | 2-Amino-4-hydroxy-6-(erythro-1,2,3-trihydroxypropyl)dihydropteridine triphosphate + 3 H2O → Dihydroneopterin + 2 H+ + 3 Phosphate | cytosol | - | k141_139_115 | -
GTP cyclohydrolase II | GTP + 3 H2O → 2 5 Diamino 6 hydroxy 4 5 phosphoribosylamino pyrimidine + Formate + 2 H+ + Diphosphate | cytosol | - | k141_89_53 | -
ATP:GTP 3'-diphosphotransferase | ATP + GTP → AMP + Guanosine 3'-diphosphate 5'-triphosphate + H+ | cytosol | 2.7.6.5 | k141_82_110 | -
Hydroxymethylpyrimidine kinase (ATP) | 4-Amino-5-hydroxymethyl-2-methylpyrimidine + ATP → 4-Amino-2-methyl-5-phosphomethylpyrimidine + ADP + H+ | cytosol | - | k141_159_324 | -
6-hydroxymethyl-dihydropterin pyrophosphokinase | 6-hydroxymethyl dihydropterin + ATP → 6-hydroxymethyl-dihydropterin pyrophosphate + AMP + H+ | cytosol | - | k141_90_19 | -
Lipoate-ATP adenylate transferase | ATP + H+ + Lipoate → Lipoyl-AMP + Diphosphate | cytosol | - | k141_41_65 | -
Nicotinamide ribonucleotide phosphohydrolase | H2O + NMN → Phosphate + N Ribosylnicotinamide | cytosol | - | k141_59_53 | -
Purine-nucleoside phosphorylase | Phosphate + N Ribosylnicotinamide ⇌ Nicotinamide + Alpha-D-Ribose 1-phosphate + H+ | cytosol | - | k141_41_63 | -
Nucleotide phosphatase | Nicotinate D-ribonucleoside + Phosphate ⇌ Nicotinate + Alpha-D-Ribose 1-phosphate + H+ | cytosol | - | k141_41_63 | -
Pantothenate synthase | Beta-Alanine + ATP + (R)-Pantoate → AMP + (R)-Pantothenate + Diphosphate + H+ | cytosol | - | k141_90_10 | -
Phosphopantothenate-cysteine ligase | D-4'-Phosphopantothenate + CTP + L-Cysteine → N-((R)-4-Phosphopantothenoyl)-L-cysteine + CMP + Diphosphate + H+ | cytosol | - | k141_82_121 | -
Pyridoxal kinase | ATP + Pyridoxal → ADP + Pyridoxal 5'-phosphate + H+ | cytosol | - | k141_159_324 | -
Riboflavin synthase | 4-(1-D-Ribitylamino)-5-aminouracil + 3,4-dihydroxy-2-butanone 4-phosphate → 6,7-Dimethyl-8-(1-D-ribityl)lumazine + 2 H2O + Phosphate | cytosol | - | k141_139_146 | -
Staphyloferrin A Mediated Iron Acquisition | Fe2+ + Staphyloferrin A ⇌ Iron bound extracellular staphyloferrin A | extracellular space | - | k141_140_22 and k141_140_23 and k141_140_24 | -
Staphyloferrin B Mediated Iron Acquisition | Fe2+ + Staphyloferrin B ⇌ Iron bound extracellular staphyloferrin B | extracellular space | - | k141_140_22 and k141_140_23 and k141_140_24 | -
Superoxide dismutase | 2 Superoxide anion + 2 H+ → Hydrogen peroxide + O2 | cytosol | - | k141_25_61 | -
Hydrogen peroxide reductase (thioredoxin) | Hydrogen peroxide + Reduced thioredoxin → 2 H2O + Oxidized thioredoxin | cytosol | 1.11.1.15, 1.11.1.16 | k141_140_40 or k141_45_255 or k141_48_68 or (k141_106_176 and k141_106_71) or (k141_106_71 and k141_48_68) or (k141_106_71 and k141_59_41) or (k141_140_40 and k141_48_68) or (k141_106_176 and k141_140_40 and k141_140_41) or (k141_140_40 and k141_140_41 and k141_48_68) | -
Thiazole phosphate synthesis | ATP + L-Cysteine + 1-deoxy-D-xylulose 5-phosphate + L-Tyrosine → 4-Hydroxy-benzyl alcohol + 4-Methyl-5-(2-phosphoethyl)-thiazole + L-Alanine + AMP + CO2 + H2O + Diphosphate + H+ | cytosol | - | k141_106_124 | -
Uroporphyrinogen methyltransferase | 2 S-Adenosyl-L-methionine + Uroporphyrinogen III → 2 S-Adenosyl-L-homocysteine + Dihydrosirohydrochlorin + H+ | cytosol | - | k141_32_155 | -
Glycine-cleavage complex | GcvH N6-(lipoyl)lysine + Glycine + H+ → CO2 + S-Aminomethyldihydrolipoylprotein (gcvH) | cytosol | - | k141_39_141 and k141_39_142 | -
Glycine cleavage complex | S-Aminomethyldihydrolipoylprotein (gcvH) + 5,6,7,8-Tetrahydrofolate → Dihydrolipolprotein (gcvH) + 5,10-Methylenetetrahydrofolate + Ammonium | cytosol | - | k141_39_142 and k141_39_143 | -
Glycine-cleavage complex | Dihydrolipolprotein (gcvH) + Nicotinamide adenine dinucleotide ⇌ GcvH N6-(lipoyl)lysine + H+ + Nicotinamide adenine dinucleotide - reduced | cytosol | - | k141_39_142 and k141_88_9 | -

Subsystem: Cofactor and Prosthetic Group Metabolism